THF biosynthesis in Arabidopsis thaliana
Subsystem of Model Exported from COBRA Toolbox (emilpaulitz/PCM), a genome-scale metabolic model of Arabidopsis thaliana. It holds 6 reactions and 5 genes.

- 5,6,7,8-Tetrahydrofolate [cytosol] + THF biosynthesis ex-/import constraint [chloroplast] ⇌ 5,6,7,8-Tetrahydrofolate [chloroplast]. Tr_THF, no gene assigned. 10.1111/j.1399-3054.2006.00587.x
- Adenosine 5-triphosphate + Glutamate + 2 H+, proton + 5,6,7,8-Tetrahydrofolate ⇌ Adenosine 5-diphosphate + Orthophosphate + THF-L-glutamate; Tetrahydropteroyldiglutamate; in the chloroplast. Folylpolyglutamate synthase, second glutamate (EC 6.3.2.17), encoded by LOC121967392 or LOC122015440 or LOC122052605.
- Adenosine 5-triphosphate + Glutamate + THF-L-glutamate; Tetrahydropteroyldiglutamate; ⇌ Adenosine 5-diphosphate + Orthophosphate + Tetrahydropteroyltri-L-glutamate in the chloroplast. Folylpolyglutamate synthase, third glutamate (EC 6.3.2.17), encoded by LOC121967392 or LOC122015440 or LOC122052605.
- Glutamine + H+, proton + Chorismate → Glutamate + 4-Amino-4-deoxychorismate in the chloroplast. chorismate:L-glutamine aminotransferase; 2.6.1.85, encoded by LOC122027017 or LOC122029324.
- 4-Amino-4-deoxychorismate → Pyruvate + H+, proton + 4-Aminobenzoate; p-ABA in the chloroplast. 4-amino-4-deoxychorismate pyruvate-lyase; 4.1.3.38, no gene assigned.
- 4-Aminobenzoate; p-ABA [chloroplast] → 4-Aminobenzoate; p-ABA [cytosol] + THF biosynthesis ex-/import constraint [chloroplast]. p-ABA transporter, precursor for THF production, no gene assigned. 10.1111/j.1399-3054.2006.00587.x